One subsystem of Lactobacillus plantarum strain RI-165 (Tjmoutinho/Lactobacillus), a genome-scale metabolic model of Lactiplantibacillus plantarum: 22 reactions and 39 genes.
The model file names no subsystems; reactions are grouped by the subsystem or pathway that their identifiers have in BiGG, VMH, KEGG or MetaCyc, so a group may be only a fragment of its pathway.

- ATP + Oxaloacetate → ADP + CO2 + Phosphoenolpyruvate in the cytosol. ATP:oxaloacetate carboxy-lyase (transphosphorylating;phosphoenolpyruvate-forming) (EC 4.1.1.49), encoded by 1590_._357_._peg_._3072.
- Oxaloacetate + ITP ⇌ CO2 + Phosphoenolpyruvate + IDP in the cytosol. ITP:oxaloacetate carboxy-lyase (adding ITP; phosphoenolpyruvate-forming) (EC 4.1.1.32), encoded by 1590_._357_._peg_._2473.
- ATP + Pyruvate ⇌ ADP + Phosphoenolpyruvate + H+ in the cytosol. ATP:pyruvate 2-O-phosphotransferase (EC 2.7.1.40), encoded by 1590_._357_._peg_._2580.
- 2-Phospho-D-glycerate ⇌ H2O + Phosphoenolpyruvate in the cytosol. 2-phospho-D-glycerate hydro-lyase (phosphoenolpyruvate-forming) (EC 4.2.1.11), encoded by 1590_._357_._peg_._1975 or 1590_._357_._peg_._442.
- H2O + Salicin-6P → beta-D-Glucose 6-phosphate + Saligenin in the cytosol. Salicin 6-phosphate glucohydrolase (EC 3.2.1.86), encoded by (1590_._357_._peg_._1024 or 1590_._357_._peg_._1027 or 1590_._357_._peg_._1028 or 1590_._357_._peg_._2081 or 1590_._357_._peg_._2178 or 1590_._357_._peg_._2542 or 1590_._357_._peg_._3003 or 1590_._357_._peg_._3004) or (1590_._357_._peg_._1024 or 1590_._357_._peg_._1027 or 1590_._357_._peg_._1028 or 1590_._357_._peg_._2081 or 1590_._357_._peg_._2178 or 1590_._357_._peg_._2542 or 1590_._357_._peg_._3003 or 1590_._357_._peg_._3004).
- beta-D-Glucose 6-phosphate ⇌ D-fructose-6-phosphate in the cytosol. beta-D-Glucose 6-phosphate ketol-isomerase (EC 5.3.1.9), encoded by 1590_._357_._peg_._2738.
- ATP + beta-D-Glucose ⇌ ADP + H+ + beta-D-Glucose 6-phosphate in the cytosol. ATP:beta-D-glucose 6-phosphotransferase (EC 2.7.1.1, 2.7.1.2), encoded by 1590_._357_._peg_._2510.
- D-glucose-6-phosphate ⇌ beta-D-Glucose 6-phosphate in the cytosol. alpha-D-Glucose 6-phosphate ketol-isomerase (EC 5.1.3.15, 5.3.1.9), encoded by 1590_._357_._peg_._2738.
- NAD + Phosphate + Glyceraldehyde3-phosphate ⇌ NADH + H+ + 1,3-Bisphospho-D-glycerate in the cytosol. D-Glyceraldehyde-3-phosphate:NAD+ oxidoreductase(phosphorylating) (EC 1.2.1.12, 1.2.1.59), encoded by 1590_._357_._peg_._1972.
- ATP + 3-Phosphoglycerate ⇌ ADP + 1,3-Bisphospho-D-glycerate in the cytosol. ATP:3-phospho-D-glycerate 1-phosphotransferase (EC 2.7.2.3), encoded by 1590_._357_._peg_._1973.
- Oxaloacetate + GTP → CO2 + GDP + Phosphoenolpyruvate in the cytosol. GTP:oxaloacetate carboxy-lyase (adding GTP;phosphoenolpyruvate-forming) (EC 4.1.1.32), encoded by 1590_._357_._peg_._2473.
- NAD + L-Lactate ⇌ NADH + Pyruvate + H+ in the cytosol. (S)-Lactate:NAD+ oxidoreductase (EC 1.1.1.27), encoded by (1590_._357_._peg_._1289 or 1590_._357_._peg_._1374 or 1590_._357_._peg_._383 or 1590_._357_._peg_._746 or 1590_._357_._peg_._866) or (1590_._357_._peg_._1289 or 1590_._357_._peg_._1374 or 1590_._357_._peg_._383 or 1590_._357_._peg_._746 or 1590_._357_._peg_._866).
- Pyruvate + TPP + H+ → CO2 + 2-Hydroxyethyl-ThPP in the cytosol. pyruvate:thiamin diphosphate acetaldehydetransferase (decarboxylating) (EC 1.2.4.1, 2.2.1.6, 4.1.1.1), encoded by 1590_._357_._peg_._307 or (1590_._357_._peg_._2288 and 1590_._357_._peg_._2289).
- Lipoamide + 2-Hydroxyethyl-ThPP ⇌ TPP + S-Acetyldihydrolipoamide in the cytosol. 2-(alpha-Hydroxyethyl)thiamine diphosphate:lipoamide (EC 1.2.4.1), encoded by 1590_._357_._peg_._2288 and 1590_._357_._peg_._2289.
- Acetyl-CoA + Dihydrolipoamide ⇌ CoA + S-Acetyldihydrolipoamide in the cytosol. acetyl-CoA:enzyme N6-(dihydrolipoyl)lysine S-acetyltransferase (EC 2.3.1.12), encoded by 1590_._357_._peg_._2287.
- Glyceraldehyde3-phosphate ⇌ Glycerone-phosphate in the cytosol. D-glyceraldehyde-3-phosphate aldose-ketose-isomerase (EC 5.3.1.1), encoded by 1590_._357_._peg_._1974.
- 2 H+ + 2 Glucose-1-phosphate ⇌ D-Glucose + alpha-D-glucose-1,6-biphosphate in the cytosol. D-Glucose-1-phosphate:D-glucose-1-phosphate 6-phosphotransferase (EC 2.7.1.41), encoded by 1590_._357_._peg_._598.
- D-Glucose ⇌ beta-D-Glucose in the cytosol. D-glucose 1-epimerase (EC 5.1.3.3), encoded by 1590_._357_._peg_._988.
- H2O + Arbutin-6P → Quinol + beta-D-Glucose 6-phosphate in the cytosol. Arbutin 6-phosphate glucohydrolase (EC 3.2.1.86), encoded by (1590_._357_._peg_._1024 or 1590_._357_._peg_._1027 or 1590_._357_._peg_._1028 or 1590_._357_._peg_._2081 or 1590_._357_._peg_._2178 or 1590_._357_._peg_._2542 or 1590_._357_._peg_._3003 or 1590_._357_._peg_._3004) or (1590_._357_._peg_._1024 or 1590_._357_._peg_._1027 or 1590_._357_._peg_._1028 or 1590_._357_._peg_._2081 or 1590_._357_._peg_._2178 or 1590_._357_._peg_._2542 or 1590_._357_._peg_._3003 or 1590_._357_._peg_._3004).
- 2-Phospho-D-glycerate ⇌ 3-Phosphoglycerate in the cytosol. 2-Phospho-D-glycerate 2,3-phosphomutase (EC 5.4.2.1, 5.4.2.11, 5.4.2.12), encoded by 1590_._357_._peg_._2226 or 1590_._357_._peg_._690.
- NAD + Ethanol ⇌ NADH + H+ + Acetaldehyde in the cytosol. Ethanol:NAD+ oxidoreductase (EC 1.1.1.1, 1.1.1.71), encoded by (1590_._357_._peg_._1722 or 1590_._357_._peg_._1862 or 1590_._357_._peg_._2608 or 1590_._357_._peg_._664 or 1590_._357_._peg_._837) or (1590_._357_._peg_._1722 or 1590_._357_._peg_._1862 or 1590_._357_._peg_._2608 or 1590_._357_._peg_._664 or 1590_._357_._peg_._837).
- Glucose-1-phosphate ⇌ D-glucose-6-phosphate in the cytosol. alpha-D-Glucose 1-phosphate 1,6-phosphomutase (EC 5.4.2.2, 5.4.2.5), encoded by 1590_._357_._peg_._2120 or (1590_._357_._peg_._1697 or 1590_._357_._peg_._230).

Genes: 1590_._357_._peg_._3072, 1590_._357_._peg_._2288, 1590_._357_._peg_._2289, 1590_._357_._peg_._2473, 1590_._357_._peg_._2580, 1590_._357_._peg_._1024, 1590_._357_._peg_._1027, 1590_._357_._peg_._1028, 1590_._357_._peg_._2081, 1590_._357_._peg_._2178, 1590_._357_._peg_._2542, 1590_._357_._peg_._3003, 1590_._357_._peg_._3004, 1590_._357_._peg_._1972, 1590_._357_._peg_._2738, 1590_._357_._peg_._1289, 1590_._357_._peg_._1374, 1590_._357_._peg_._383, 1590_._357_._peg_._746, 1590_._357_._peg_._866, 1590_._357_._peg_._1974, 1590_._357_._peg_._2287, 1590_._357_._peg_._2510, 1590_._357_._peg_._598, 1590_._357_._peg_._1973, 1590_._357_._peg_._2226, 1590_._357_._peg_._690, 1590_._357_._peg_._1722, 1590_._357_._peg_._1862, 1590_._357_._peg_._2608, 1590_._357_._peg_._664, 1590_._357_._peg_._837, 1590_._357_._peg_._307, 1590_._357_._peg_._1975, 1590_._357_._peg_._442, 1590_._357_._peg_._2120, 1590_._357_._peg_._1697, 1590_._357_._peg_._230, 1590_._357_._peg_._988

Subsystem: Glycolysis / Gluconeogenesis